1408283.5 (emmamglass/PATHGENN): Citrate cycle (TCA cycle)
Organism: Clostridium botulinum CDC_1436
7 reactions and 9 genes.
The model file names no subsystems; reactions are grouped by the subsystem or pathway that their identifiers have in BiGG, VMH, KEGG or MetaCyc, so a group may be only a fragment of its pathway.
Identifiers like cbi:CLJ_B3593 are KEGG genes, often of other species, which seem to stand in for this genome's matching genes.

1. Pyruvic Carboxylase, EC 6.4.1.1
   ATP + Pyruvate + H2CO3 => ADP + Phosphate + Oxaloacetate + H+  (cytosol)
   Genes: cbi:CLJ_B3593

2. Citrate Synthase, EC 2.3.3.1, 2.3.3.16, 2.3.3.3
   H2O + Acetyl-CoA + Oxaloacetate => CoA + H+ + Citrate  (cytosol)
   Genes: cbi:CLJ_B0485

3. Aconitate Hydratase, EC 4.2.1.3, 4.2.1.4
   Citrate <=> H2O + cis-Aconitate  (cytosol)
   Genes: hyf:DTO96_101282 or cbi:CLJ_B0486

4. Aconitate Hydratase, Cytoplasmic, Putative / Citrate Hydro-Lyase/Aconitase, Putative, EC 4.2.1.3
   cis-Aconitate + H2O <=> Isocitrate  (cytosol)
   Genes: hyf:DTO96_101282 or cbi:CLJ_B0486

5. Isocitrate dehydrogenase (NAD+), EC 1.1.1.286, 1.1.1.41
   NAD + Isocitrate => NADH + CO2 + 2-Oxoglutarate  (cytosol)
   Genes: cbi:CLJ_B0487

6. Fumarate Hydratase, EC 4.2.1.2
   L-Malate <=> H2O + Fumarate  (cytosol)
   Genes: cbi:CLJ_B3749 or cbi:CLJ_B3750

7. Complex_II, EC 1.3.5.1
   Succinate + Q <=> QH2 + Fumarate  (cytosol)
   Genes: caba:SBC2_75270 or bcr:BCAH187_A0764